One subsystem of AAA041L13Balanced (celawson87/reverseEcology), a genome-scale metabolic model of an organism or community that the file does not name: 3 reactions and 3 genes.

- H2O + Phosphoenolpyruvate + D-Erythrose4-phosphate -> H+ + Phosphate + DAHP in the cytoplasm. Phosphoenolpyruvate:D-erythrose-4-phosphate (EC 2.5.1.54, 4.1.2.15), encoded by unknown genes and kb|g.236169.CDS.1428.
- DAHP -> H+ + Phosphate + 5-Dehydroquinate in the cytoplasm. 2-Dehydro-3-deoxy-D-arabino-heptonate 7-phosphate phosphate-lyase (EC 4.2.3.4, 4.6.1.3), encoded by kb|g.236169.CDS.457.
- NADP + Shikimate <-> H+ + NADPH + 3-Dehydroshikimate in the cytoplasm. Shikimate:NADP+ 5-oxidoreductase (EC 1.1.1.25, 1.1.1.282), encoded by kb|g.236169.CDS.461.

Genes: kb|g.236169.CDS.457, kb|g.236169.CDS.1428, kb|g.236169.CDS.461

Subsystem: Common Pathway For Synthesis of Aromatic Compounds (DAHP synthase to chorismate)|Chorismate Synthesis